Novobiocin biosynthesis in Selenomonas ruminantium subsp. lactilytica (strain NBRC 103574 / TAM6421)
Subsystem of Path2Models BMID000000140357, a genome-scale metabolic model of Selenomonas ruminantium subsp. lactilytica (strain NBRC 103574 / TAM6421). It holds 2 reactions and 5 genes.
The model assigns no subsystems; reactions are grouped by the KEGG pathway of their KEGG reaction, so a group may be only a fragment of its pathway. Arrows are two-way because the pipeline did not curate directions.

1. L-tyrosine:2-oxoglutarate aminotransferase (MNXR32524_i), EC 2.6.1.1, 2.6.1.5, 2.6.1.57, 2.6.1.9
   2-oxoglutarate + L-tyrosine zwitterion <-> 3-(4-hydroxyphenyl)pyruvate + L-glutamate  (intracellular)
   Genes: SELR_15390 or SELR_15150 or SELR_pSRC102500 or SELR_11610

2. Prephenate:NAD+ oxidoreductase(decarboxylating) (MNXR4402_i), EC 1.3.1.12, 1.3.1.43, 1.3.1.52
   prephenate + NAD(+) <-> NADH(2-) + CO(2) + 3-(4-hydroxyphenyl)pyruvate  (intracellular)
   Genes: SELR_10090